Arginine and proline metabolism in an organism or community that the file does not name
Subsystem of vanAB_iNovo (GLBRC/iNovo), a genome-scale metabolic model of an organism or community that the file does not name. It holds 16 reactions and 13 genes.
The model file names no subsystems; reactions are grouped by the subsystem or pathway that their identifiers have in BiGG, VMH, KEGG or MetaCyc, so a group may be only a fragment of its pathway.

- L-Arginine + H2O → L-Ornithine + Urea in the cytosol. L-Arginine amidinohydrolase, encoded by unknown gene.
- L-Ornithine → Putrescine + CO2 in the cytosol. L-ornithine carboxy-lyase (putrescine-forming), encoded by Saro_1794.
- Putrescine + L-Aspartate 4-semialdehyde + NADPH + H+ → Carboxyspermidine + H2O + NADP+ in the cytosol. carboxyspermidine:NADP+ oxidoreductase, encoded by unknown gene.
- Carboxyspermidine → Spermidine + CO2 in the cytosol. carboxyspermidine carboxy-lyase (spermidine-forming), encoded by Saro_1792.
- Carbamoyl phosphate + L-Ornithine → Orthophosphate + L-Citrulline in the cytosol. Carbamoyl-phosphate:L-ornithine carbamoyltransferase, encoded by Saro_3140.
- N-Acetylornithine + L-glutamate ⇌ L-Ornithine + N-Acetyl-L-glutamate in the cytosol. N2-Acetyl-L-ornithine:L-glutamate N-acetyltransferase, encoded by Saro_1993.
- ATP + N-Acetyl-L-glutamate → ADP + N-Acetyl-L-glutamate 5-phosphate in the cytosol. ATP:N-acetyl-L-glutamate 5-phosphotransferase, encoded by Saro_3297.
- N-Acetyl-L-glutamate 5-phosphate + NADPH + H+ → N-Acetyl-L-glutamate 5-semialdehyde + Orthophosphate + NADP+ in the cytosol. N-acetyl-L-glutamate-5-semialdehyde:NADP+ 5-oxidoreductase (phosphrylating), encoded by Saro_1114.
- N-Acetyl-L-glutamate 5-semialdehyde + L-glutamate → N-Acetylornithine + 2-Oxoglutarate in the cytosol. N2-Acetyl-L-ornithine:2-oxoglutarate aminotransferase, encoded by Saro_3141.
- H+ + ATP + Urea + Bicarbonate ⇌ ADP + Orthophosphate + Urea-1-carboxylate in the cytosol. Urea:carbon-dioxide ligase (ADP-forming), encoded by Saro_0606.
- Urea-1-carboxylate + H2O → 2 CO2 + 2 Ammonia in the cytosol. urea-1-carboxylate amidohydrolase, encoded by Saro_0605.
- L-Proline + NAD+ ⇌ (S)-1-Pyrroline-5-carboxylate + NADH + H+ in the cytosol. L-Proline:NAD+ 5-oxidoreductase, encoded by Saro_1142.
- ATP + L-glutamate → ADP + L-Glutamyl 5-phosphate in the cytosol. ATP:L-glutamate 5-phosphotransferase, encoded by Saro_1146.
- L-Glutamyl 5-phosphate + NADPH + H+ → L-Glutamate 5-semialdehyde + Orthophosphate + NADP+ in the cytosol. L-glutamate-5-semialdehyde:NADP+ 5-oxidoreductase (phosphorylating), encoded by Saro_0060.
- L-Glutamate 5-semialdehyde + NAD+ + H2O ⇌ L-glutamate + NADH + H+ in the cytosol. L-glutamate gamma-semialdehyde:NAD+ oxidoreductase, encoded by Saro_0704.
- Acetyl-CoA + L-glutamate → CoA + N-Acetyl-L-glutamate in the cytosol. acetyl-CoA:L-glutamate N-acetyltransferase, encoded by Saro_1993.

Genes: Saro_0605, Saro_1146, Saro_0704, Saro_1993, Saro_1794, Saro_0606, Saro_1142, Saro_3140, Saro_3141, Saro_3297, Saro_0060, Saro_1114, Saro_1792